AGORA2 Staphylococcus aureus subsp aureus Mu50 omega: Glutamate metabolism
Organism: Staphylococcus aureus subsp aureus Mu50 omega
7 reactions and 8 genes.

1. 1-pyrroline-5-carboxylate dehydrogenase, EC 1.5.1.12
   1-Pyrroline-5-carboxylate + 2 H2O + NAD+ -> L-glutamate + H+ + NADH  (cytosol)
   Genes: C59_RS14005
   MetaNetX MNXR69619

2. Glutamine Synthetase, EC 6.3.1.2
   ATP + L-glutamate + Ammonium -> ADP + L-glutamine + H+ + phosphate  (cytosol)
   Genes: 585891.3.1340_18.peg
   Rhea 16172; KEGG R00253; MetaNetX MNXR100024

3. L-Glutamate:NADP+ oxidoreductase (transaminating), EC 1.4.1.13
   2 L-glutamate + NADP+ <-> 2-Oxoglutarate + L-glutamine + H+ + NADPH  (cytosol)
   Genes: C59_RS02450 and C59_RS02455
   MetaNetX MNXR31609

4. D-alanine transaminase, EC 2.6.1.21
   2-Oxoglutarate + D-alanine <-> D-Glutamate + Pyruvate  (cytosol)
   Genes: C59_RS09410
   MetaNetX MNXR629

5. glutamate racemase, EC 5.1.1.3
   D-Glutamate <-> L-glutamate  (cytosol)
   Genes: 585891.3.1175.peg
   MetaNetX MNXR31606

6. glutamate synthase (NADH2), EC 1.4.1.13
   2-Oxoglutarate + L-glutamine + H+ + NADH -> 2 L-glutamate + NAD+  (cytosol)
   Genes: 585891.3.475_1.peg or 585891.3.476_2.peg
   MetaNetX MNXR31608

7. 1-pyrroline-5-carboxylate dehydrogenase, EC 1.5.1.12
   L-Glutamate 5-semialdehyde + H2O + NAD+ -> L-glutamate + 2 H+ + NADH  (cytosol)
   Genes: C59_RS14005
   MetaNetX MNXR32297

Genes: C59_RS09410, 585891.3.1340_18.peg, C59_RS02450, C59_RS02455, 585891.3.1175.peg, 585891.3.475_1.peg, 585891.3.476_2.peg, C59_RS14005